E3M09 (sirno/niche_expansion_data): Amino acids and related molecules
Organism: an organism or community that the file does not name
7 reactions and 2 genes.
The model file names no subsystems; reactions are grouped by the subsystem or pathway that their identifiers have in BiGG, VMH, KEGG or MetaCyc, so a group may be only a fragment of its pathway.

1. Dihydroxy acid dehydratase  2 3 dihydroxy 3 methylpentanoate
   (R)-2,3-Dihydroxy-3-methylpentanoate → H2O + R 2 Oxo 3 methylpentanoate  (cytosol)

2. Isoleucine dehydrogenase, EC 1.4.1.20, 1.4.1.9
   H2O + L-Isoleucine + NAD+ ⇌ H+ + NADH + Ammonium + R 2 Oxo 3 methylpentanoate  (cytosol)
   Genes: SEED_fig_6666666_304732_peg_112

3. L methionine R oxide reductase  trdrd
   Reduced thioredoxin + L methionine R oxide → H2O + L-Methionine + Oxidized thioredoxin  (cytosol)

4. L methionine S oxide reductase  H2O2
   Hydrogen peroxide + L-Methionine → H2O + L Methionine S oxide  (cytosol)
   Genes: SEED_fig_6666666_304732_peg_1083

5. L methionine S oxide reductase  trdrd, EC 1.8.4.13, 1.8.4.14
   Reduced thioredoxin + L Methionine S oxide → H2O + L-Methionine + Oxidized thioredoxin  (cytosol)
   Genes: SEED_fig_6666666_304732_peg_1083

6. Sulfinoalanine decarboxylase, EC 4.1.1.15, 4.1.1.29
   L-Cysteate → CO2 + Taurine  (cytosol)

7. 2 keto 4 methylthiobutyrate transamination
   L-Aspartate + 2-keto-4-methylthiobutyrate → L-Methionine + Oxaloacetate  (cytosol)

Genes: SEED_fig_6666666_304732_peg_112, SEED_fig_6666666_304732_peg_1083